Ascorbate and aldarate metabolism in Clostridium indolis DSM 755
Subsystem of AGORA2 Clostridium indolis DSM 755, a genome-scale metabolic model of Clostridium indolis DSM 755, version 2.01. It holds 4 reactions and 6 genes.

1. L-ascorbate 6-phosphate lactonase, EC 3.1.1.-
   L-ascorbate-6-phosphate + H2O -> 3-keto-L-gulonate-6-phosphate + H+  (cytosol)
   Genes: g.209340.CDS.4096

2. galactarate dehydratase, EC 4.2.1.42
   D-Galactarate -> 5-Dehydro-4-deoxy-D-glucarate + H2O  (cytosol)
   Genes: g.209340.CDS.1812 or (g.209340.CDS.1456 or g.209340.CDS.2428)

3. glucarate dehydratase, EC 4.2.1.40
   D-glucarate(2-) -> 5-Dehydro-4-deoxy-D-glucarate + H2O  (cytosol)
   Genes: g.209340.CDS.238 or g.209340.CDS.397

4. D-glucarate hydro-lyase, EC 4.2.1.40
   D-glucarate(2-) -> 2-Dehydro-3-deoxy-D-glucarate + H2O  (cytosol)
   Genes: g.209340.CDS.397 or g.209340.CDS.238

Genes: g.209340.CDS.4096, g.209340.CDS.1812, g.209340.CDS.1456, g.209340.CDS.2428, g.209340.CDS.238, g.209340.CDS.397